Cardiolipin Biosynthesis CL(10:0/14:1(11Z)/20:1(13Z)/26:0) (PW004464)

Organism: Saccharomyces cerevisiae S288C
Source: YMDB

Proteins
Probable 1-acyl-sn-glycerol-3-phosphate acyltransferase (SLC1, YDL052C, P33333); Glycerol-3-phosphate O-acyltransferase 1 (GPT1, YBL011W, P32784); Glycerol-3-phosphate O-acyltransferase 2 (GPT2, YKR067W, P36148); Lysophospholipid acyltransferase (ALE1, YOR175C, Q08548); CDP-diacylglycerol--glycerol-3-phosphate 3-phosphatidyltransferase (PGS1, YCL004W, P25578); Phosphatidate cytidylyltransferase (CDS1, YBR029C, P38221); Cardiolipin synthase (CRD1, YDL142C, Q07560); Lipase 5 (TGL5, YOR081C, Q12043); Lipase 4 (TGL4, YKR089C, P36165); Phosphatidylglycerophosphatase GEP4, mitochondrial (GEP4, YHR100C, P38812); Taz1p (N1NWI7); Cld1p (N1P9W4); Mitochondrial distribution and morphology protein 35 (MDM35, YKL053C-A, O60200); Mitochondrial distribution and morphology protein 10 (MDM10, YAL010C, P18409); Maintenance of mitochondrial morphology protein 1 (MMM1, YLL006W, P41800); Mitochondrial distribution and morphology protein 34 (MDM34, YGL219C, P53083); Phosphatidate cytidylyltransferase, mitochondrial (TAM41, YGR046W, P53230); Protein UPS1, mitochondrial (UPS1, YLR193C, Q05776); Lysophosphatidic acid:oleoyl-CoA acyltransferase 1 (LOA1, YPR139C, Q06508); Mitochondrial distribution and morphology protein 12 (MDM12, YOL009C, Q92328)

Metabolites
Coenzyme A; Glycerol 3-phosphate; Pyrophosphate; LPA(16:0/0:0); Cytidine triphosphate; Palmityl-CoA; Dihydroxyacetone phosphate; Cytidine monophosphate; NADPH; NADP; hexadec-2-enoyl-CoA; palmitoyl-CoA; hydron; water; phosphate; PA(16:0/16:1(9Z)); CL(10:0/14:1(11Z)/20:1(13Z)/26:0); 1-MLCL(0:0/16:0/16:0/16:0); 2-MLCL(16:0/16:0/16:0/0:0); CDP-DG(10:0/14:1(11Z)); CDP-DG(20:1(13Z)/26:0); PA(10:0/14:1(11Z)); PGP(16:0/16:0); PG(16:0/16:0); Glycerone phosphate

Reactions of these enzymes among the pathway's metabolites
1. PA(10:0/14:1(11Z)) + Hydrogen Ion + Cytidine triphosphate => Pyrophosphate + CDP-DG(10:0/14:1(11Z)); enzyme: Phosphatidate cytidylyltransferase (CDS1), Phosphatidate cytidylyltransferase, mitochondrial (TAM41)
2. CDP-DG(10:0/14:1(11Z)) + Glycerol 3-phosphate => PGP(16:0/16:0) + Hydrogen Ion + Cytidine monophosphate; enzyme: CDP-diacylglycerol--glycerol-3-phosphate 3-phosphatidyltransferase (PGS1)
3. PGP(16:0/16:0) + water => phosphate + PG(16:0/16:0); enzyme: Phosphatidylglycerophosphatase GEP4, mitochondrial (GEP4)
4. PG(16:0/16:0) + CDP-DG(20:1(13Z)/26:0) => Cytidine monophosphate + Hydrogen Ion + CL(10:0/14:1(11Z)/20:1(13Z)/26:0); enzyme: Cardiolipin synthase (CRD1)
5. CL(10:0/14:1(11Z)/20:1(13Z)/26:0) => 1-MLCL(0:0/16:0/16:0/16:0); enzyme: Cld1p (N1P9W4)
6. 2-MLCL(16:0/16:0/16:0/0:0) => CL(10:0/14:1(11Z)/20:1(13Z)/26:0); enzyme: Taz1p (N1NWI7)